Fatty acid metabolism - Chryseobacterium glaciei
KEGG pathway chh01212
Organism: Chryseobacterium glaciei (Prokaryotes > Bacteria > Bacteroidota > Chryseobacterium)
Genes are placed on KEGG's reference pathway by orthology. The organism may not use every step.
Class: Pathway map

Fatty acid biosynthesis, elongation (module M00083, complete in this genome):
1. Acetyl-[acyl-carrier protein] + Malonyl-[acyl-carrier protein] => Acetoacetyl-[acp]. Acetyl-[acyl-carrier protein] + Malonyl-[acyl-carrier protein] <=> Acetoacetyl-[acp] + CO2 + Acyl-carrier protein (R04355, EC 2.3.1.179, 2.3.1.41). Catalysed by 3-oxoacyl-[acyl-carrier-protein] synthase I: A0O34_10830; 3-oxoacyl-[acyl-carrier-protein] synthase II: A0O34_00670, A0O34_08210, A0O34_10905, A0O34_11865.
2. Acetoacetyl-[acp] => (3R)-3-Hydroxybutanoyl-[acyl-carrier protein]. (3R)-3-Hydroxybutanoyl-[acyl-carrier protein] + NADP+ <=> Acetoacetyl-[acp] + NADPH + H+ (R04533, EC 1.1.1.100). Catalysed by 3-oxoacyl-[acyl-carrier protein] reductase: A0O34_09165, A0O34_09275, A0O34_10825, A0O34_19360.
3. (3R)-3-Hydroxybutanoyl-[acyl-carrier protein] => But-2-enoyl-[acyl-carrier protein]. (3R)-3-Hydroxybutanoyl-[acyl-carrier protein] <=> But-2-enoyl-[acyl-carrier protein] + H2O (R04428, EC 4.2.1.59). Catalysed by 3-hydroxyacyl-[acyl-carrier-protein] dehydratase: A0O34_10880, A0O34_10955; UDP-3-O-[3-hydroxymyristoyl] N-acetylglucosamine deacetylase / 3-hydroxyacyl-[acyl-carrier-protein] dehydratase: A0O34_14140.
4. But-2-enoyl-[acyl-carrier protein] => Butyryl-[acp]. Butyryl-[acp] + NAD+ <=> But-2-enoyl-[acyl-carrier protein] + NADH + H+ (R04429, EC 1.3.1.9). Catalysed by enoyl-[acyl-carrier protein] reductase I: A0O34_17085, A0O34_20395; enoyl-[acyl-carrier protein] reductase II: A0O34_02860. Alternatively: Butyryl-[acp] + NADP+ <=> But-2-enoyl-[acyl-carrier protein] + NADPH + H+ (R04430, EC 1.3.1.10). Catalysed by enoyl-[acyl-carrier protein] reductase I: A0O34_17085, A0O34_20395.
5. Butyryl-[acp] + Malonyl-[acyl-carrier protein] => 3-Oxohexanoyl-[acp]. Butyryl-[acp] + Malonyl-[acyl-carrier protein] <=> 3-Oxohexanoyl-[acp] + CO2 + Acyl-carrier protein (R04952, EC 2.3.1.179, 2.3.1.41). Catalysed by 3-oxoacyl-[acyl-carrier-protein] synthase I: A0O34_10830; 3-oxoacyl-[acyl-carrier-protein] synthase II: A0O34_00670, A0O34_08210, A0O34_10905, A0O34_11865.
6. 3-Oxohexanoyl-[acp] => (3R)-3-Hydroxyhexanoyl-[acyl-carrier protein]. (3R)-3-Hydroxyhexanoyl-[acyl-carrier protein] + NADP+ <=> 3-Oxohexanoyl-[acp] + NADPH + H+ (R04953, EC 1.1.1.100). Catalysed by 3-oxoacyl-[acyl-carrier protein] reductase: A0O34_09165, A0O34_09275, A0O34_10825, A0O34_19360.
7. (3R)-3-Hydroxyhexanoyl-[acyl-carrier protein] => trans-Hex-2-enoyl-[acp]. (3R)-3-Hydroxyhexanoyl-[acyl-carrier protein] <=> trans-Hex-2-enoyl-[acp] + H2O (R04954, EC 4.2.1.59). Catalysed by 3-hydroxyacyl-[acyl-carrier-protein] dehydratase: A0O34_10880, A0O34_10955; UDP-3-O-[3-hydroxymyristoyl] N-acetylglucosamine deacetylase / 3-hydroxyacyl-[acyl-carrier-protein] dehydratase: A0O34_14140.
8. trans-Hex-2-enoyl-[acp] => Hexanoyl-[acp]. Hexanoyl-[acp] + NAD+ <=> trans-Hex-2-enoyl-[acp] + NADH + H+ (R04955, EC 1.3.1.9). Catalysed by enoyl-[acyl-carrier protein] reductase I: A0O34_17085, A0O34_20395; enoyl-[acyl-carrier protein] reductase II: A0O34_02860. Alternatively: Hexanoyl-[acp] + NADP+ <=> trans-Hex-2-enoyl-[acp] + NADPH + H+ (R04956, EC 1.3.1.10). Catalysed by enoyl-[acyl-carrier protein] reductase I: A0O34_17085, A0O34_20395.
9. Hexanoyl-[acp] + Malonyl-[acyl-carrier protein] => 3-Oxooctanoyl-[acp]. Hexanoyl-[acp] + Malonyl-[acyl-carrier protein] <=> 3-Oxooctanoyl-[acp] + CO2 + Acyl-carrier protein (R04957, EC 2.3.1.179, 2.3.1.41). Catalysed by 3-oxoacyl-[acyl-carrier-protein] synthase I: A0O34_10830; 3-oxoacyl-[acyl-carrier-protein] synthase II: A0O34_00670, A0O34_08210, A0O34_10905, A0O34_11865.
10. 3-Oxooctanoyl-[acp] => (3R)-3-Hydroxyoctanoyl-[acyl-carrier protein]. (3R)-3-Hydroxyoctanoyl-[acyl-carrier protein] + NADP+ <=> 3-Oxooctanoyl-[acp] + NADPH + H+ (R04536, EC 1.1.1.100). Catalysed by 3-oxoacyl-[acyl-carrier protein] reductase: A0O34_09165, A0O34_09275, A0O34_10825, A0O34_19360.
11. (3R)-3-Hydroxyoctanoyl-[acyl-carrier protein] => trans-Oct-2-enoyl-[acp]. (3R)-3-Hydroxyoctanoyl-[acyl-carrier protein] <=> trans-Oct-2-enoyl-[acp] + H2O (R04537, EC 4.2.1.59). Catalysed by 3-hydroxyacyl-[acyl-carrier-protein] dehydratase: A0O34_10880, A0O34_10955; UDP-3-O-[3-hydroxymyristoyl] N-acetylglucosamine deacetylase / 3-hydroxyacyl-[acyl-carrier-protein] dehydratase: A0O34_14140.
12. trans-Oct-2-enoyl-[acp] => Octanoyl-[acp]. Octanoyl-[acp] + NAD+ <=> trans-Oct-2-enoyl-[acp] + NADH + H+ (R04958, EC 1.3.1.9). Catalysed by enoyl-[acyl-carrier protein] reductase I: A0O34_17085, A0O34_20395; enoyl-[acyl-carrier protein] reductase II: A0O34_02860. Alternatively: Octanoyl-[acp] + NADP+ <=> trans-Oct-2-enoyl-[acp] + NADPH + H+ (R04959, EC 1.3.1.10). Catalysed by enoyl-[acyl-carrier protein] reductase I: A0O34_17085, A0O34_20395.
13. Octanoyl-[acp] + Malonyl-[acyl-carrier protein] => 3-Oxodecanoyl-[acp]. Octanoyl-[acp] + Malonyl-[acyl-carrier protein] <=> 3-Oxodecanoyl-[acp] + CO2 + Acyl-carrier protein (R04960, EC 2.3.1.179, 2.3.1.41). Catalysed by 3-oxoacyl-[acyl-carrier-protein] synthase I: A0O34_10830; 3-oxoacyl-[acyl-carrier-protein] synthase II: A0O34_00670, A0O34_08210, A0O34_10905, A0O34_11865.
14. 3-Oxodecanoyl-[acp] => (3R)-3-Hydroxydecanoyl-[acyl-carrier protein]. (3R)-3-Hydroxydecanoyl-[acyl-carrier protein] + NADP+ <=> 3-Oxodecanoyl-[acp] + NADPH (R04534, EC 1.1.1.100). Catalysed by 3-oxoacyl-[acyl-carrier protein] reductase: A0O34_09165, A0O34_09275, A0O34_10825, A0O34_19360.
15. (3R)-3-Hydroxydecanoyl-[acyl-carrier protein] => trans-Dec-2-enoyl-[acp]. (3R)-3-Hydroxydecanoyl-[acyl-carrier protein] <=> trans-Dec-2-enoyl-[acp] + H2O (R04535, EC 4.2.1.59). Catalysed by 3-hydroxyacyl-[acyl-carrier-protein] dehydratase: A0O34_10880, A0O34_10955; UDP-3-O-[3-hydroxymyristoyl] N-acetylglucosamine deacetylase / 3-hydroxyacyl-[acyl-carrier-protein] dehydratase: A0O34_14140.
16. trans-Dec-2-enoyl-[acp] => Decanoyl-[acp]. Decanoyl-[acp] + NAD+ <=> trans-Dec-2-enoyl-[acp] + NADH + H+ (R04961, EC 1.3.1.9). Catalysed by enoyl-[acyl-carrier protein] reductase I: A0O34_17085, A0O34_20395; enoyl-[acyl-carrier protein] reductase II: A0O34_02860. Alternatively: Decanoyl-[acp] + NADP+ <=> trans-Dec-2-enoyl-[acp] + NADPH + H+ (R04962, EC 1.3.1.10). Catalysed by enoyl-[acyl-carrier protein] reductase I: A0O34_17085, A0O34_20395.
17. Decanoyl-[acp] + Malonyl-[acyl-carrier protein] => 3-Oxododecanoyl-[acp]. Decanoyl-[acp] + Malonyl-[acyl-carrier protein] <=> 3-Oxododecanoyl-[acp] + CO2 + Acyl-carrier protein (R04963, EC 2.3.1.179, 2.3.1.41). Catalysed by 3-oxoacyl-[acyl-carrier-protein] synthase I: A0O34_10830; 3-oxoacyl-[acyl-carrier-protein] synthase II: A0O34_00670, A0O34_08210, A0O34_10905, A0O34_11865.
18. 3-Oxododecanoyl-[acp] => (3R)-3-Hydroxydodecanoyl-[acyl-carrier protein]. (3R)-3-Hydroxydodecanoyl-[acyl-carrier protein] + NADP+ <=> 3-Oxododecanoyl-[acp] + NADPH + H+ (R04964, EC 1.1.1.100). Catalysed by 3-oxoacyl-[acyl-carrier protein] reductase: A0O34_09165, A0O34_09275, A0O34_10825, A0O34_19360.
19. (3R)-3-Hydroxydodecanoyl-[acyl-carrier protein] => trans-Dodec-2-enoyl-[acp]. (3R)-3-Hydroxydodecanoyl-[acyl-carrier protein] <=> trans-Dodec-2-enoyl-[acp] + H2O (R04965, EC 4.2.1.59). Catalysed by 3-hydroxyacyl-[acyl-carrier-protein] dehydratase: A0O34_10880, A0O34_10955; UDP-3-O-[3-hydroxymyristoyl] N-acetylglucosamine deacetylase / 3-hydroxyacyl-[acyl-carrier-protein] dehydratase: A0O34_14140.
20. trans-Dodec-2-enoyl-[acp] => Dodecanoyl-[acyl-carrier protein]. Dodecanoyl-[acyl-carrier protein] + NAD+ <=> trans-Dodec-2-enoyl-[acp] + NADH + H+ (R04724, EC 1.3.1.9). Catalysed by enoyl-[acyl-carrier protein] reductase I: A0O34_17085, A0O34_20395; enoyl-[acyl-carrier protein] reductase II: A0O34_02860. Alternatively: Dodecanoyl-[acyl-carrier protein] + NADP+ <=> trans-Dodec-2-enoyl-[acp] + NADPH + H+ (R04725, EC 1.3.1.10). Catalysed by enoyl-[acyl-carrier protein] reductase I: A0O34_17085, A0O34_20395.
21. Dodecanoyl-[acyl-carrier protein] + Malonyl-[acyl-carrier protein] => 3-Oxotetradecanoyl-[acp]. Dodecanoyl-[acyl-carrier protein] + Malonyl-[acyl-carrier protein] <=> 3-Oxotetradecanoyl-[acp] + CO2 + Acyl-carrier protein (R04726, EC 2.3.1.179, 2.3.1.41). Catalysed by 3-oxoacyl-[acyl-carrier-protein] synthase I: A0O34_10830; 3-oxoacyl-[acyl-carrier-protein] synthase II: A0O34_00670, A0O34_08210, A0O34_10905, A0O34_11865.
22. 3-Oxotetradecanoyl-[acp] => (3R)-3-Hydroxytetradecanoyl-[acyl-carrier protein]. (3R)-3-Hydroxytetradecanoyl-[acyl-carrier protein] + NADP+ <=> 3-Oxotetradecanoyl-[acp] + NADPH + H+ (R04566, EC 1.1.1.100). Catalysed by 3-oxoacyl-[acyl-carrier protein] reductase: A0O34_09165, A0O34_09275, A0O34_10825, A0O34_19360.
23. (3R)-3-Hydroxytetradecanoyl-[acyl-carrier protein] => trans-Tetradec-2-enoyl-[acp]. (3R)-3-Hydroxytetradecanoyl-[acyl-carrier protein] <=> trans-Tetradec-2-enoyl-[acp] + H2O (R04568, EC 4.2.1.59). Catalysed by 3-hydroxyacyl-[acyl-carrier-protein] dehydratase: A0O34_10880, A0O34_10955; UDP-3-O-[3-hydroxymyristoyl] N-acetylglucosamine deacetylase / 3-hydroxyacyl-[acyl-carrier-protein] dehydratase: A0O34_14140.
24. trans-Tetradec-2-enoyl-[acp] => Tetradecanoyl-[acp]. Tetradecanoyl-[acp] + NAD+ <=> trans-Tetradec-2-enoyl-[acp] + NADH + H+ (R04966, EC 1.3.1.9). Catalysed by enoyl-[acyl-carrier protein] reductase I: A0O34_17085, A0O34_20395; enoyl-[acyl-carrier protein] reductase II: A0O34_02860. Alternatively: Tetradecanoyl-[acp] + NADP+ <=> trans-Tetradec-2-enoyl-[acp] + NADPH + H+ (R04967, EC 1.3.1.10). Catalysed by enoyl-[acyl-carrier protein] reductase I: A0O34_17085, A0O34_20395.
25. Tetradecanoyl-[acp] + Malonyl-[acyl-carrier protein] => 3-Oxohexadecanoyl-[acp]. Tetradecanoyl-[acp] + Malonyl-[acyl-carrier protein] <=> 3-Oxohexadecanoyl-[acp] + CO2 + Acyl-carrier protein (R04968, EC 2.3.1.179, 2.3.1.41). Catalysed by 3-oxoacyl-[acyl-carrier-protein] synthase I: A0O34_10830; 3-oxoacyl-[acyl-carrier-protein] synthase II: A0O34_00670, A0O34_08210, A0O34_10905, A0O34_11865.
26. 3-Oxohexadecanoyl-[acp] => (3R)-3-Hydroxypalmitoyl-[acyl-carrier protein]. (3R)-3-Hydroxypalmitoyl-[acyl-carrier protein] + NADP+ <=> 3-Oxohexadecanoyl-[acp] + NADPH + H+ (R04543, EC 1.1.1.100). Catalysed by 3-oxoacyl-[acyl-carrier protein] reductase: A0O34_09165, A0O34_09275, A0O34_10825, A0O34_19360.
27. (3R)-3-Hydroxypalmitoyl-[acyl-carrier protein] => trans-Hexadec-2-enoyl-[acp]. (3R)-3-Hydroxypalmitoyl-[acyl-carrier protein] <=> trans-Hexadec-2-enoyl-[acp] + H2O (R04544, EC 4.2.1.59). Catalysed by 3-hydroxyacyl-[acyl-carrier-protein] dehydratase: A0O34_10880, A0O34_10955; UDP-3-O-[3-hydroxymyristoyl] N-acetylglucosamine deacetylase / 3-hydroxyacyl-[acyl-carrier-protein] dehydratase: A0O34_14140.
28. trans-Hexadec-2-enoyl-[acp] => Hexadecanoyl-[acp]. Hexadecanoyl-[acp] + NAD+ <=> trans-Hexadec-2-enoyl-[acp] + NADH + H+ (R04969, EC 1.3.1.9). Catalysed by enoyl-[acyl-carrier protein] reductase I: A0O34_17085, A0O34_20395; enoyl-[acyl-carrier protein] reductase II: A0O34_02860. Alternatively: Hexadecanoyl-[acp] + NADP+ <=> trans-Hexadec-2-enoyl-[acp] + NADPH + H+ (R04970, EC 1.3.1.10). Catalysed by enoyl-[acyl-carrier protein] reductase I: A0O34_17085, A0O34_20395.

Fatty acid biosynthesis, initiation (module M00082, complete in this genome):
1. Acetyl-CoA => Malonyl-CoA. ATP + Acetyl-CoA + HCO3- <=> ADP + Orthophosphate + Malonyl-CoA (R00742, EC 6.4.1.2). Catalysed by acetyl-CoA carboxylase, biotin carboxylase subunit: A0O34_11475; acetyl-CoA carboxylase carboxyl transferase subunit alpha: A0O34_11405; acetyl-CoA carboxylase carboxyl transferase subunit beta: A0O34_08980; acetyl-CoA carboxylase biotin carboxyl carrier protein: A0O34_11480.
2. Malonyl-CoA => Malonyl-[acyl-carrier protein]. Malonyl-CoA + Acyl-carrier protein <=> CoA + Malonyl-[acyl-carrier protein] (R01626, EC 2.3.1.39). Catalysed by [acyl-carrier-protein] S-malonyltransferase: A0O34_07605.
3. From the substrate of step 1: Acetyl-CoA => Acetyl-[acyl-carrier protein]. Reaction R01624. No gene is listed for this step.
4. Acetyl-[acyl-carrier protein] + Malonyl-[acyl-carrier protein] => Acetoacetyl-[acp]. Reaction R04355 (A0O34_10830, A0O34_00670, A0O34_08210, A0O34_10905, A0O34_11865), as in step 1 of module M00083.
Alternative to steps 3-4: Acetyl-CoA + Malonyl-[acyl-carrier protein] => Acetoacetyl-[acp]. Acetyl-CoA + Malonyl-[acyl-carrier protein] <=> Acetoacetyl-[acp] + CoA + CO2 (R10707, EC 2.3.1.180). Catalysed by 3-oxoacyl-[acyl-carrier-protein] synthase III: A0O34_01620, A0O34_10965, A0O34_15780, A0O34_17090, A0O34_17730.

Further reactions:
(S)-3-Hydroxyhexadecanoyl-CoA <=> 3-Oxopalmitoyl-CoA. (S)-3-Hydroxyhexadecanoyl-CoA + NAD+ <=> 3-Oxopalmitoyl-CoA + NADH + H+ (R04737, EC 1.1.1.35). Catalysed by 3-hydroxyacyl-CoA dehydrogenase: A0O34_00520; 3-hydroxyacyl-CoA dehydrogenase: A0O34_19800.
3-Oxopalmitoyl-CoA <=> Tetradecanoyl-CoA + Acetyl-CoA. Tetradecanoyl-CoA + Acetyl-CoA <=> CoA + 3-Oxopalmitoyl-CoA (R03991, EC 2.3.1.16). Catalysed by acetyl-CoA acyltransferase: A0O34_19805.
(S)-3-Hydroxytetradecanoyl-CoA <=> 3-Oxotetradecanoyl-CoA. (S)-3-Hydroxytetradecanoyl-CoA + NAD+ <=> 3-Oxotetradecanoyl-CoA + NADH (R04739, EC 1.1.1.35). Catalysed by 3-hydroxyacyl-CoA dehydrogenase: A0O34_00520; 3-hydroxyacyl-CoA dehydrogenase: A0O34_19800.
3-Oxotetradecanoyl-CoA <=> Lauroyl-CoA + Acetyl-CoA. Lauroyl-CoA + Acetyl-CoA <=> CoA + 3-Oxotetradecanoyl-CoA (R03858, EC 2.3.1.16). Catalysed by acetyl-CoA acyltransferase: A0O34_19805.
(S)-3-Hydroxydodecanoyl-CoA <=> 3-Oxododecanoyl-CoA. (S)-3-Hydroxydodecanoyl-CoA + NAD+ <=> 3-Oxododecanoyl-CoA + NADH + H+ (R04741, EC 1.1.1.35). Catalysed by 3-hydroxyacyl-CoA dehydrogenase: A0O34_00520; 3-hydroxyacyl-CoA dehydrogenase: A0O34_19800.
3-Oxododecanoyl-CoA <=> Decanoyl-CoA + Acetyl-CoA. Decanoyl-CoA + Acetyl-CoA <=> CoA + 3-Oxododecanoyl-CoA (R04742, EC 2.3.1.16). Catalysed by acetyl-CoA acyltransferase: A0O34_19805.
(S)-Hydroxydecanoyl-CoA <=> 3-Oxodecanoyl-CoA. (S)-Hydroxydecanoyl-CoA + NAD+ <=> 3-Oxodecanoyl-CoA + NADH + H+ (R04743, EC 1.1.1.35). Catalysed by 3-hydroxyacyl-CoA dehydrogenase: A0O34_00520; 3-hydroxyacyl-CoA dehydrogenase: A0O34_19800.
3-Oxodecanoyl-CoA <=> Octanoyl-CoA + Acetyl-CoA. Octanoyl-CoA + Acetyl-CoA <=> CoA + 3-Oxodecanoyl-CoA (R03778, EC 2.3.1.16). Catalysed by acetyl-CoA acyltransferase: A0O34_19805.
(S)-3-Hydroxyoctanoyl-CoA <=> 3-Oxooctanoyl-CoA. (S)-3-Hydroxyoctanoyl-CoA + NAD+ <=> 3-Oxooctanoyl-CoA + NADH + H+ (R04745, EC 1.1.1.35). Catalysed by 3-hydroxyacyl-CoA dehydrogenase: A0O34_00520; 3-hydroxyacyl-CoA dehydrogenase: A0O34_19800.
3-Oxooctanoyl-CoA <=> Hexanoyl-CoA + Acetyl-CoA. Hexanoyl-CoA + Acetyl-CoA <=> CoA + 3-Oxooctanoyl-CoA (R04747, EC 2.3.1.16). Catalysed by acetyl-CoA acyltransferase: A0O34_19805.
(S)-Hydroxyhexanoyl-CoA <=> 3-Oxohexanoyl-CoA. (S)-Hydroxyhexanoyl-CoA + NAD+ <=> 3-Oxohexanoyl-CoA + NADH + H+ (R04748, EC 1.1.1.35). Catalysed by 3-hydroxyacyl-CoA dehydrogenase: A0O34_00520; 3-hydroxyacyl-CoA dehydrogenase: A0O34_19800.
3-Oxohexanoyl-CoA <=> Butanoyl-CoA + Acetyl-CoA. Acetyl-CoA + Butanoyl-CoA <=> CoA + 3-Oxohexanoyl-CoA (R01177, EC 2.3.1.16, 2.3.1.9). Catalysed by acetyl-CoA C-acetyltransferase: A0O34_00675, A0O34_00685, A0O34_08200, A0O34_18735; acetyl-CoA acyltransferase: A0O34_19805.
(S)-3-Hydroxybutanoyl-CoA <=> Acetoacetyl-CoA. (S)-3-Hydroxybutanoyl-CoA + NAD+ <=> Acetoacetyl-CoA + NADH + H+ (R01975, EC 1.1.1.35). Catalysed by 3-hydroxyacyl-CoA dehydrogenase: A0O34_00520; 3-hydroxyacyl-CoA dehydrogenase: A0O34_19800.
Acetoacetyl-CoA <=> Acetyl-CoA. 2 Acetyl-CoA <=> CoA + Acetoacetyl-CoA (R00238, EC 2.3.1.16, 2.3.1.9). Catalysed by acetyl-CoA C-acetyltransferase: A0O34_00675, A0O34_00685, A0O34_08200, A0O34_18735; acetyl-CoA acyltransferase: A0O34_19805.
Hexadecanoic acid => Palmitoyl-CoA. ATP + Hexadecanoic acid + CoA <=> AMP + Palmitoyl-CoA + Diphosphate (R01280, EC 6.2.1.3). Catalysed by long-chain-fatty-acid---CoA ligase: A0O34_02230, A0O34_15520.
Hexadecanoyl-[acp] => 3-Oxostearoyl-[acp]. Hexadecanoyl-[acp] + Malonyl-[acyl-carrier protein] <=> 3-Oxostearoyl-[acp] + Acyl-carrier protein + CO2 (R07762, EC 2.3.1.179, 2.3.1.41). Catalysed by 3-oxoacyl-[acyl-carrier-protein] synthase I: A0O34_10830; 3-oxoacyl-[acyl-carrier-protein] synthase II: A0O34_00670, A0O34_08210, A0O34_10905, A0O34_11865.
3-Oxostearoyl-[acp] => (3R)-3-Hydroxyoctadecanoyl-[acyl-carrier protein]. 3-Oxostearoyl-[acp] + NADPH + H+ <=> (3R)-3-Hydroxyoctadecanoyl-[acyl-carrier protein] + NADP+ (R07763, EC 1.1.1.100). Catalysed by 3-oxoacyl-[acyl-carrier protein] reductase: A0O34_09165, A0O34_09275, A0O34_10825, A0O34_19360.
(3R)-3-Hydroxyoctadecanoyl-[acyl-carrier protein] => (2E)-Octadecenoyl-[acp]. (3R)-3-Hydroxyoctadecanoyl-[acyl-carrier protein] <=> (2E)-Octadecenoyl-[acp] + H2O (R07764, EC 2.3.1.-, 4.2.1.-). Catalysed by 3-hydroxyacyl-[acyl-carrier-protein] dehydratase: A0O34_10880, A0O34_10955.
(2E)-Octadecenoyl-[acp] => Octadecanoyl-[acyl-carrier protein]. (2E)-Octadecenoyl-[acp] + NADH + H+ <=> Octadecanoyl-[acyl-carrier protein] + NAD+ (R07765, EC 1.3.1.9). Catalysed by enoyl-[acyl-carrier protein] reductase I: A0O34_17085, A0O34_20395; enoyl-[acyl-carrier protein] reductase II: A0O34_02860.
Links Octadecanoyl-[acyl-carrier protein] and Oleoyl-[acyl-carrier protein]. Octadecanoyl-[acyl-carrier protein] + 2 Reduced ferredoxin + Oxygen + 2 H+ <=> Oleoyl-[acyl-carrier protein] + 2 Oxidized ferredoxin + 2 H2O (R03370, EC 1.14.19.2). Catalysed by acyl-[acyl-carrier protein] desaturase: A0O34_20315.

Modules complete in this genome:
beta-Oxidation, acyl-CoA synthesis (M00086)
Fatty acid biosynthesis, initiation (M00082)
Fatty acid biosynthesis, elongation (M00083)
